# Microbial metabolism in diverse environments - Microbulbifer sp. GL-2 (part 2 of 2)
KEGG pathway micz01120
Organism: Microbulbifer sp. GL-2 (Prokaryotes > Bacteria > other Gammaproteobacteria > Microbulbifer)
Derived from the reference map by orthology, which does not show that the pathway is active here.

[Further reactions]
L-Glutamate <=> L-Glutamyl-tRNA(Glu). tRNA(Glu) + L-Glutamate + ATP <=> L-Glutamyl-tRNA(Glu) + Diphosphate + AMP (R05578, EC 6.1.1.17). Catalysed by glutamyl-tRNA synthetase: gltX (GL2_05550).
L-Glutamyl-tRNA(Glu) <=> (S)-4-Amino-5-oxopentanoate. L-Glutamyl-tRNA(Glu) + NADPH + H+ <=> (S)-4-Amino-5-oxopentanoate + tRNA(Glu) + NADP+ (R04109, EC 1.2.1.70). Catalysed by glutamyl-tRNA reductase: hemA (GL2_23330).
(S)-4-Amino-5-oxopentanoate <=> 5-Aminolevulinate. 5-Aminolevulinate <=> (S)-4-Amino-5-oxopentanoate (R02272, EC 5.4.3.8). Catalysed by glutamate-1-semialdehyde 2,1-aminomutase: hemL (GL2_09010).
5-Aminolevulinate <=> Porphobilinogen. 2 5-Aminolevulinate <=> Porphobilinogen + 2 H2O (R00036, EC 4.2.1.24). Catalysed by porphobilinogen synthase: hemB (GL2_09040).
Porphobilinogen <=> Hydroxymethylbilane. 4 Porphobilinogen + H2O <=> Hydroxymethylbilane + 4 Ammonia (R00084, EC 2.5.1.61). Catalysed by hydroxymethylbilane synthase: hemC (GL2_11300).
Hydroxymethylbilane <=> Uroporphyrinogen III. Hydroxymethylbilane <=> Uroporphyrinogen III + H2O (R03165, EC 4.2.1.75). Catalysed by uroporphyrinogen-III synthase: hemD (GL2_11310).
Uroporphyrinogen III <=> Precorrin 2. 2 S-Adenosyl-L-methionine + Uroporphyrinogen III <=> 2 S-Adenosyl-L-homocysteine + Precorrin 2 (R03194, EC 2.1.1.107). Catalysed by uroporphyrin-III C-methyltransferase / precorrin-2 dehydrogenase / sirohydrochlorin ferrochelatase: cysG (GL2_37600); uroporphyrin-III C-methyltransferase: GL2_11320.
Precorrin 2 <=> Sirohydrochlorin. Precorrin 2 + NAD+ <=> Sirohydrochlorin + NADH + H+ (R03947, EC 1.3.1.76). Catalysed by uroporphyrin-III C-methyltransferase / precorrin-2 dehydrogenase / sirohydrochlorin ferrochelatase: cysG.
Isocitrate <=> Glyoxylate. Isocitrate <=> Succinate + Glyoxylate (R00479, EC 4.1.3.1). Catalysed by isocitrate/methylisocitrate lyase: GL2_38020.
3-Phospho-D-glycerate <=> 3-Phosphonooxypyruvate. 3-Phospho-D-glycerate + NAD+ <=> 3-Phosphonooxypyruvate + NADH + H+ (R01513, EC 1.1.1.95). Catalysed by D-3-phosphoglycerate dehydrogenase / 2-oxoglutarate reductase: serA (GL2_16810).
Glycerone phosphate <=> Methylglyoxal. Glycerone phosphate <=> Methylglyoxal + Orthophosphate (R01016, EC 4.2.3.3). Catalysed by methylglyoxal synthase: mgsA (GL2_07160).
D-Fructose 6-phosphate <=> D-Fructose 1,6-bisphosphate. Diphosphate + D-Fructose 6-phosphate <=> Orthophosphate + D-Fructose 1,6-bisphosphate (R00764, EC 2.7.1.90). Catalysed by ATP-dependent phosphofructokinase / diphosphate-dependent phosphofructokinase: pfp.
D-Ribose 5-phosphate <=> 5-Phospho-alpha-D-ribose 1-diphosphate. ATP + D-Ribose 5-phosphate <=> AMP + 5-Phospho-alpha-D-ribose 1-diphosphate (R01049, EC 2.7.6.1). Catalysed by ribose-phosphate pyrophosphokinase: prsA (GL2_13020), prs (GL2_23280).
L-Lysine <=> N6-Hydroxy-L-lysine. L-Lysine + Oxygen + NADPH + H+ <=> N6-Hydroxy-L-lysine + NADP+ + H2O (R00448, EC 1.14.13.59). Catalysed by lysine N6-hydroxylase: iucD (GL2_22490).
N6-Hydroxy-L-lysine <=> N6-Acetyl-N6-hydroxy-L-lysine. Acetyl-CoA + N6-Hydroxy-L-lysine <=> CoA + N6-Acetyl-N6-hydroxy-L-lysine (R03168, EC 2.3.1.102). Catalysed by acetyl CoA:N6-hydroxylysine acetyl transferase: iucB (GL2_22470).
N6-Acetyl-N6-hydroxy-L-lysine <=> N2-Citryl-N6-acetyl-N6-hydroxy-L-lysine. Citrate + N6-Acetyl-N6-hydroxy-L-lysine + ATP <=> N2-Citryl-N6-acetyl-N6-hydroxy-L-lysine + AMP + Diphosphate (R10090, EC 6.3.2.38). Catalysed by N2-citryl-N6-acetyl-N6-hydroxylysine synthase: iucA (GL2_22460).
N2-Citryl-N6-acetyl-N6-hydroxy-L-lysine <=> Aerobactin. N2-Citryl-N6-acetyl-N6-hydroxy-L-lysine + N6-Acetyl-N6-hydroxy-L-lysine + ATP <=> Aerobactin + AMP + Diphosphate (R10091, EC 6.3.2.39). Catalysed by aerobactin synthase: iucC (GL2_22480).
Glutaconyl-1-CoA <=> Crotonoyl-CoA. Glutaconyl-1-CoA <=> Crotonoyl-CoA + CO2 (R03028, EC 1.3.8.6, 7.2.4.5). Catalysed by carboxybiotin decarboxylase: oadB (GL2_28040).
L-Serine <=> O-Acetyl-L-serine. L-Serine + Acetyl-CoA <=> O-Acetyl-L-serine + CoA (R00586, EC 2.3.1.30). Catalysed by serine O-acetyltransferase: cysE_1 (GL2_10250), cysE_2 (GL2_21820).
Hydrogen sulfide + O-Acetyl-L-serine <=> Acetate + L-Cysteine. O-Acetyl-L-serine + Hydrogen sulfide <=> L-Cysteine + Acetate (R00897, EC 2.5.1.47). Catalysed by cysteine synthase: cysK (GL2_16240).
L-Serine <=> 5,10-Methylenetetrahydromethanopterin. L-Serine + 5,6,7,8-Tetrahydromethanopterin <=> 5,10-Methylenetetrahydromethanopterin + Glycine + H2O (R09099, EC 2.1.2.1). Catalysed by glycine hydroxymethyltransferase: glyA.
2-Phospho-D-glycerate <=> 3-Phospho-D-glycerate (R01518, EC 5.4.2.12). Catalysed by 2,3-bisphosphoglycerate-independent phosphoglycerate mutase: gpmI (GL2_15660).
alpha-D-Glucose 6-phosphate <=> beta-D-Fructose 6-phosphate (R02740, EC 5.3.1.9). Catalysed by glucose-6-phosphate isomerase: pgi.
Homogentisate <=> 4-Maleylacetoacetate. Homogentisate + Oxygen <=> 4-Maleylacetoacetate (R02519, EC 1.13.11.5). Catalysed by homogentisate 1,2-dioxygenase: GL2_30210.
4-Maleylacetoacetate <=> 4-Fumarylacetoacetate (R03181, EC 5.2.1.2). Catalysed by maleylacetoacetate isomerase: hmgA (GL2_30200).
4-Hydroxybenzoate <=> Phenol. 4-Hydroxybenzoate <=> Phenol + CO2 (R01238, EC 4.1.1.61). Catalysed by flavin prenyltransferase: ubiX (GL2_22100).
4-Hydroxybenzoate <=> 4-Hydroxybenzoyl-CoA. 4-Hydroxybenzoyl-CoA + H2O <=> 4-Hydroxybenzoate + CoA (R01301, EC 3.1.2.23). Catalysed by 4-hydroxybenzoyl-CoA thioesterase: GL2_06410.
S-(Hydroxymethyl)glutathione <=> S-Formylglutathione. S-(Hydroxymethyl)glutathione + NAD+ <=> S-Formylglutathione + NADH + H+ (R06983, EC 1.1.1.284). Catalysed by S-(hydroxymethyl)glutathione dehydrogenase / alcohol dehydrogenase: GL2_19820.
S-Formylglutathione <=> Formate. S-Formylglutathione + H2O <=> Formate + Glutathione (R00527, EC 3.1.2.12). Catalysed by S-formylglutathione hydrolase: frmB (GL2_19830).
L-Aspartate 4-semialdehyde <=> (2S,4S)-4-Hydroxy-2,3,4,5-tetrahydrodipicolinate. L-Aspartate 4-semialdehyde + Pyruvate <=> (2S,4S)-4-Hydroxy-2,3,4,5-tetrahydrodipicolinate + H2O (R10147, EC 4.3.3.7). Catalysed by 4-hydroxy-tetrahydrodipicolinate synthase: dapA (GL2_05950).
Pimeloyl-CoA <=> 6-Carboxyhex-2-enoyl-CoA. Pimeloyl-CoA + NAD+ <=> 6-Carboxyhex-2-enoyl-CoA + NADH + H+ (R05311, EC 1.3.1.62). Catalysed by pimeloyl-CoA dehydrogenase large subunit: GL2_30610; pimeloyl-CoA dehydrogenase small subunit: GL2_30620.
3-Hydroxypimeloyl-CoA <=> 3-Oxopimeloyl-CoA. 3-Hydroxypimeloyl-CoA + NAD+ <=> 3-Oxopimeloyl-CoA + NADH + H+ (R05305, EC 1.1.1.35). Catalysed by 3-hydroxyacyl-CoA dehydrogenase / enoyl-CoA hydratase / 3-hydroxybutyryl-CoA epimerase: GL2_17240; 3-hydroxyacyl-CoA dehydrogenase / enoyl-CoA hydratase / 3-hydroxybutyryl-CoA epimerase / enoyl-CoA isomerase: fadB; 3-hydroxyacyl-CoA dehydrogenase: fadJ.
3-Oxopimeloyl-CoA <=> Glutaryl-CoA. 3-Oxopimeloyl-CoA + CoA <=> Glutaryl-CoA + Acetyl-CoA (R05586, EC 2.3.1.16). Catalysed by acetyl-CoA acyltransferase: fadA.
(S)-Allantoin <=> Allantoate. (S)-Allantoin + H2O <=> Allantoate (R02425, EC 3.5.2.5). Catalysed by allantoinase: GL2_43180.
Ammonia <=> L-Glutamine. ATP + L-Glutamate + Ammonia <=> ADP + Orthophosphate + L-Glutamine (R00253, EC 6.3.1.2). Catalysed by glutamine synthetase: GL2_16070, GL2_21860, spuB (GL2_38180), GL2_43030.
(S)-Allantoin <=> (R)(-)-Allantoin (R03925, EC 5.1.99.3). Catalysed by allantoin racemase: GL2_43090.
Acrylic acid <=> Acrylamide. Acrylic acid + Ammonia <=> Acrylamide + H2O (R05551, EC 3.5.1.4). Catalysed by amidase: GL2_18070.
3'-Phosphoadenylyl sulfate <=> Adenylyl sulfate. 3'-Phosphoadenylyl sulfate + H2O <=> Adenylyl sulfate + Orthophosphate (R00508, EC 3.1.3.7). Catalysed by 3'(2'), 5'-bisphosphate nucleotidase: GL2_16250.
O-Succinyl-L-homoserine + Hydrogen sulfide <=> L-Homocysteine + Succinate (R01288, EC 2.5.1.-). Catalysed by O-succinylhomoserine sulfhydrylase: metZ (GL2_27460).
Thiosulfate <=> Sulfite. Thiosulfate + Cyanide ion <=> Sulfite + Thiocyanate (R01931, EC 2.8.1.1). Catalysed by thiosulfate/3-mercaptopyruvate sulfurtransferase: GL2_11060, GL2_33580.
D-Glucose 1-phosphate <=> UDP-glucose. UTP + D-Glucose 1-phosphate <=> Diphosphate + UDP-glucose (R00289, EC 2.7.7.9). Catalysed by UTP--glucose-1-phosphate uridylyltransferase: galU_1 (GL2_04620), galU_2 (GL2_08010).
UDP-glucose <=> UDP-glucuronate. UDP-glucose + H2O + 2 NAD+ <=> UDP-glucuronate + 2 NADH + 2 H+ (R00286, EC 1.1.1.22). Catalysed by UDPglucose 6-dehydrogenase: GL2_17730.
O-Phospho-L-serine <=> L-Serine. O-Phospho-L-serine + H2O <=> L-Serine + Orthophosphate (R00582, EC 3.1.3.3). Catalysed by phosphoserine phosphatase: GL2_10150.
Ethanol <=> Acetaldehyde. Ethanol + NADP+ <=> Acetaldehyde + NADPH + H+ (R00746, EC 1.1.1.2). Catalysed by alcohol/geraniol dehydrogenase (NADP+): yjgB (GL2_31350).
Ethanol <=> Acetaldehyde. Ethanol + NAD+ <=> Acetaldehyde + NADH + H+ (R00754, EC 1.1.1.1). Catalysed by S-(hydroxymethyl)glutathione dehydrogenase / alcohol dehydrogenase: GL2_19820.
D-Fructose 1-phosphate <=> Glycerone phosphate. D-Fructose 1-phosphate <=> Glycerone phosphate + D-Glyceraldehyde (R02568, EC 4.1.2.13). Catalysed by fructose-bisphosphate aldolase, class I: GL2_25690; fructose-bisphosphate aldolase, class II: fba.
beta-D-Glucose <=> beta-D-Glucose 6-phosphate. ATP + beta-D-Glucose <=> ADP + beta-D-Glucose 6-phosphate (R01600, EC 2.7.1.2). Catalysed by glucokinase: glk (GL2_18090).
alpha-D-Glucose <=> alpha-D-Glucose 6-phosphate. ATP + alpha-D-Glucose <=> ADP + alpha-D-Glucose 6-phosphate (R01786, EC 2.7.1.2). Catalysed by glucokinase: glk.
D-Glucose 1-phosphate <=> alpha-D-Glucose 6-phosphate (R00959, EC 5.4.2.2). Catalysed by phosphomannomutase / phosphoglucomutase: GL2_14650.
Butanoyl-CoA <=> Crotonoyl-CoA. Butanoyl-CoA + NAD+ <=> Crotonoyl-CoA + NADH + H+ (R01171, EC 1.3.1.44). Catalysed by enoyl-[acyl-carrier protein] reductase / trans-2-enoyl-CoA reductase (NAD+): fabV (GL2_05990).
Pyridoxamine <=> Pyridoxal. Pyridoxamine + H2O + Oxygen <=> Pyridoxal + Ammonia + Hydrogen peroxide (R01710, EC 1.4.3.5). Catalysed by pyridoxamine 5'-phosphate oxidase: pdxH (GL2_27860).
Pyridoxine <=> Pyridoxal. Pyridoxine + Oxygen <=> Pyridoxal + Hydrogen peroxide (R01711, EC 1.4.3.5). Catalysed by pyridoxamine 5'-phosphate oxidase: pdxH.
O-Phospho-L-homoserine <=> L-Threonine. O-Phospho-L-homoserine + H2O <=> L-Threonine + Orthophosphate (R01466, EC 4.2.3.1). Catalysed by threonine synthase: thrC (GL2_00720).
L-Homoserine <=> L-Aspartate 4-semialdehyde. L-Homoserine + NAD+ <=> L-Aspartate 4-semialdehyde + NADH + H+ (R01773, EC 1.1.1.3). Catalysed by homoserine dehydrogenase: GL2_00740.
L-Homoserine <=> L-Aspartate 4-semialdehyde. L-Homoserine + NADP+ <=> L-Aspartate 4-semialdehyde + NADPH + H+ (R01775, EC 1.1.1.3). Catalysed by homoserine dehydrogenase: GL2_00740.
L-Homoserine <=> O-Succinyl-L-homoserine. Succinyl-CoA + L-Homoserine <=> CoA + O-Succinyl-L-homoserine (R01777, EC 2.3.1.46). Catalysed by homoserine O-acetyltransferase/O-succinyltransferase: metX (GL2_11450).
N-Succinyl-LL-2,6-diaminoheptanedioate <=> LL-2,6-Diaminoheptanedioate. N-Succinyl-LL-2,6-diaminoheptanedioate + H2O <=> Succinate + LL-2,6-Diaminoheptanedioate (R02734, EC 3.5.1.18). Catalysed by succinyl-diaminopimelate desuccinylase: dapE (GL2_01100).
LL-2,6-Diaminoheptanedioate <=> meso-2,6-Diaminoheptanedioate (R02735, EC 5.1.1.7). Catalysed by diaminopimelate epimerase: dapF (GL2_11620).
meso-2,6-Diaminoheptanedioate <=> L-Lysine. meso-2,6-Diaminoheptanedioate <=> L-Lysine + CO2 (R00451, EC 4.1.1.20). Catalysed by diaminopimelate decarboxylase: lysA (GL2_11610), GL2_31460.
L-Fuculose 1-phosphate <=> (S)-Lactaldehyde + Glycerone phosphate. L-Fuculose 1-phosphate <=> Glycerone phosphate + (S)-Lactaldehyde (R02262, EC 4.1.2.17). Catalysed by L-fuculose-phosphate aldolase: GL2_10210.
2-Carboxy-2,5-dihydro-5-oxofuran-2-acetate <=> 3-Carboxy-cis,cis-muconate (R03307, EC 5.5.1.2). Catalysed by 3-carboxy-cis,cis-muconate cycloisomerase: pcaB (GL2_00080).
Geraniol <=> Geranial. Geraniol + NADP+ <=> Geranial + NADPH + H+ (R03581, EC 1.1.1.183). Catalysed by alcohol/geraniol dehydrogenase (NADP+): yjgB.
Geranoyl-CoA <=> 3-(4-Methylpent-3-en-1-yl)pent-2-enedioyl-CoA. ATP + Geranoyl-CoA + HCO3- <=> ADP + Orthophosphate + 3-(4-Methylpent-3-en-1-yl)pent-2-enedioyl-CoA (R03494, EC 6.4.1.5). Catalysed by geranyl-CoA carboxylase alpha subunit: mccC1 (GL2_32300); geranyl-CoA carboxylase beta subunit: atuC (GL2_32330).
3-(4-Methylpent-3-en-1-yl)pent-2-enedioyl-CoA <=> 3-Hydroxy-3-(4-methylpent-3-en-1-yl)glutaryl-CoA. 3-Hydroxy-3-(4-methylpent-3-en-1-yl)glutaryl-CoA <=> 3-(4-Methylpent-3-en-1-yl)pent-2-enedioyl-CoA + H2O (R03493, EC 4.2.1.57). Catalysed by isohexenylglutaconyl-CoA hydratase: atuE (GL2_32310).
3-Hydroxy-3-(4-methylpent-3-en-1-yl)glutaryl-CoA <=> 7-Methyl-3-oxo-6-octenoyl-CoA. 3-Hydroxy-3-(4-methylpent-3-en-1-yl)glutaryl-CoA <=> 7-Methyl-3-oxo-6-octenoyl-CoA + Acetate (R08090, EC 4.1.3.4). Catalysed by hydroxymethylglutaryl-CoA lyase: liuE (GL2_10080).
7-Methyl-3-oxo-6-octenoyl-CoA <=> 5-Methylhex-4-enoyl-CoA + Acetyl-CoA. 7-Methyl-3-oxo-6-octenoyl-CoA + CoA <=> 5-Methylhex-4-enoyl-CoA + Acetyl-CoA (R08091, EC 2.3.1.16). Catalysed by acetyl-CoA acyltransferase: fadA.
(2E)-5-Methylhexa-2,4-dienoyl-CoA <=> 3-Hydroxy-5-methylhex-4-enoyl-CoA. (2E)-5-Methylhexa-2,4-dienoyl-CoA + H2O <=> 3-Hydroxy-5-methylhex-4-enoyl-CoA (R08093, EC 4.2.1.17). Catalysed by 3-hydroxyacyl-CoA dehydrogenase / enoyl-CoA hydratase / 3-hydroxybutyryl-CoA epimerase: GL2_17240; 3-hydroxyacyl-CoA dehydrogenase / enoyl-CoA hydratase / 3-hydroxybutyryl-CoA epimerase / enoyl-CoA isomerase: fadB.
3-Hydroxy-5-methylhex-4-enoyl-CoA <=> 5-Methyl-3-oxo-4-hexenoyl-CoA. 3-Hydroxy-5-methylhex-4-enoyl-CoA + NAD+ <=> 5-Methyl-3-oxo-4-hexenoyl-CoA + NADH + H+ (R08094, EC 1.1.1.35). Catalysed by 3-hydroxyacyl-CoA dehydrogenase / enoyl-CoA hydratase / 3-hydroxybutyryl-CoA epimerase: GL2_17240; 3-hydroxyacyl-CoA dehydrogenase / enoyl-CoA hydratase / 3-hydroxybutyryl-CoA epimerase / enoyl-CoA isomerase: fadB.
5-Methyl-3-oxo-4-hexenoyl-CoA <=> 3-Methylcrotonyl-CoA. 5-Methyl-3-oxo-4-hexenoyl-CoA + CoA <=> 3-Methylcrotonyl-CoA + Acetyl-CoA (R08095, EC 2.3.1.16). Catalysed by acetyl-CoA acyltransferase: fadA.
O-Phospho-L-serine <=> 3-Phosphonooxypyruvate. O-Phospho-L-serine + 2-Oxoglutarate <=> 3-Phosphonooxypyruvate + L-Glutamate (R04173, EC 2.6.1.52). Catalysed by phosphoserine aminotransferase: serC (GL2_42820).
2,3,4,5-Tetrahydrodipicolinate <=> (2S,4S)-4-Hydroxy-2,3,4,5-tetrahydrodipicolinate. 2,3,4,5-Tetrahydrodipicolinate + NAD+ + H2O <=> (2S,4S)-4-Hydroxy-2,3,4,5-tetrahydrodipicolinate + NADH + H+ (R04198, EC 1.17.1.8). Catalysed by 4-hydroxy-tetrahydrodipicolinate reductase: dapB (GL2_20700).
2,3,4,5-Tetrahydrodipicolinate <=> (2S,4S)-4-Hydroxy-2,3,4,5-tetrahydrodipicolinate. 2,3,4,5-Tetrahydrodipicolinate + NADP+ + H2O <=> (2S,4S)-4-Hydroxy-2,3,4,5-tetrahydrodipicolinate + NADPH + H+ (R04199, EC 1.17.1.8). Catalysed by 4-hydroxy-tetrahydrodipicolinate reductase: dapB.
2,3,4,5-Tetrahydrodipicolinate <=> N-Succinyl-2-L-amino-6-oxoheptanedioate. Succinyl-CoA + 2,3,4,5-Tetrahydrodipicolinate + H2O <=> CoA + N-Succinyl-2-L-amino-6-oxoheptanedioate (R04365, EC 2.3.1.117). Catalysed by 2,3,4,5-tetrahydropyridine-2,6-dicarboxylate N-succinyltransferase: dapD (GL2_01090).
N-Succinyl-LL-2,6-diaminoheptanedioate <=> N-Succinyl-2-L-amino-6-oxoheptanedioate. N-Succinyl-LL-2,6-diaminoheptanedioate + 2-Oxoglutarate <=> N-Succinyl-2-L-amino-6-oxoheptanedioate + L-Glutamate (R04475, EC 2.6.1.17). Catalysed by acetylornithine/N-succinyldiaminopimelate aminotransferase: argD_1 (GL2_24740); N-succinyldiaminopimelate aminotransferase: GL2_01060.
1,2-Dichloroethane <=> 2-Chloroethanol. 1,2-Dichloroethane + H2O <=> 2-Chloroethanol + Hydrochloric acid (R05284, EC 3.8.1.5). Catalysed by haloalkane dehalogenase: dhmA1 (GL2_32170).
Chloroacetaldehyde <=> Chloroacetic acid. Chloroacetaldehyde + NAD+ + H2O <=> Chloroacetic acid + NADH + H+ (R05286, EC 1.2.1.3). Catalysed by aldehyde dehydrogenase (NAD+): aldH, GL2_20380, GL2_27840.
trans-1,3-Dichloropropene <=> trans-3-Chloro-2-propene-1-ol. trans-1,3-Dichloropropene + H2O <=> trans-3-Chloro-2-propene-1-ol + Hydrochloric acid (R05367, EC 3.8.1.5). Catalysed by haloalkane dehalogenase: dhmA1.
trans-3-Chloro-2-propene-1-ol <=> trans-3-Chloroallyl aldehyde. trans-3-Chloro-2-propene-1-ol + NAD+ <=> trans-3-Chloroallyl aldehyde + NADH + H+ (R05233, EC 1.1.1.1). Catalysed by S-(hydroxymethyl)glutathione dehydrogenase / alcohol dehydrogenase: GL2_19820.
trans-3-Chloroallyl aldehyde <=> trans-3-Chloroacrylic acid. trans-3-Chloroallyl aldehyde + H2O <=> trans-3-Chloroacrylic acid + 2 H+ (R05237, EC 1.2.1.3). Catalysed by aldehyde dehydrogenase (NAD+): aldH, GL2_20380, GL2_27840.
cis-1,3-Dichloropropene <=> cis-3-Chloro-2-propene-1-ol. cis-1,3-Dichloropropene + H2O <=> cis-3-Chloro-2-propene-1-ol + Hydrochloric acid (R05368, EC 3.8.1.5). Catalysed by haloalkane dehalogenase: dhmA1.
cis-3-Chloro-2-propene-1-ol <=> cis-3-Chloroallyl aldehyde. cis-3-Chloro-2-propene-1-ol + NAD+ <=> cis-3-Chloroallyl aldehyde + NADH + H+ (R05234, EC 1.1.1.1). Catalysed by S-(hydroxymethyl)glutathione dehydrogenase / alcohol dehydrogenase: GL2_19820.
cis-3-Chloroallyl aldehyde <=> cis-3-Chloroacrylic acid. cis-3-Chloroallyl aldehyde + H2O <=> cis-3-Chloroacrylic acid + 2 H+ (R05238, EC 1.2.1.3). Catalysed by aldehyde dehydrogenase (NAD+): aldH, GL2_20380, GL2_27840.
1,3,4,6-Tetrachloro-1,4-cyclohexadiene <=> 2,4,5-Trichloro-2,5-cyclohexadiene-1-ol. 1,3,4,6-Tetrachloro-1,4-cyclohexadiene + H2O <=> 2,4,5-Trichloro-2,5-cyclohexadiene-1-ol + Hydrochloric acid (R05369, EC 3.8.1.5). Catalysed by haloalkane dehalogenase: dhmA1.
2,4,5-Trichloro-2,5-cyclohexadiene-1-ol <=> 2,5-Dichloro-2,5-cyclohexadiene-1,4-diol. 2,4,5-Trichloro-2,5-cyclohexadiene-1-ol + H2O <=> 2,5-Dichloro-2,5-cyclohexadiene-1,4-diol + Hydrochloric acid (R05370, EC 3.8.1.5). Catalysed by haloalkane dehalogenase: dhmA1.
Benzoylacetyl-CoA <=> Benzoyl-CoA. Benzoylacetyl-CoA + CoA <=> Benzoyl-CoA + Acetyl-CoA (R05506, EC 2.3.1.16). Catalysed by acetyl-CoA acyltransferase: fadA.
1-Hydroxymethylnaphthalene <=> 1-Naphthaldehyde. 1-Hydroxymethylnaphthalene + NAD+ <=> 1-Naphthaldehyde + NADH + H+ (R06917, EC 1.1.1.1). Catalysed by S-(hydroxymethyl)glutathione dehydrogenase / alcohol dehydrogenase: GL2_19820.
(2-Naphthyl)methanol <=> 2-Naphthaldehyde. (2-Naphthyl)methanol + NAD+ <=> 2-Naphthaldehyde + NADH + H+ (R06927, EC 1.1.1.1). Catalysed by S-(hydroxymethyl)glutathione dehydrogenase / alcohol dehydrogenase: GL2_19820.
2-Phenylacetamide <=> Phenylacetic acid. 2-Phenylacetamide + H2O <=> Phenylacetic acid + Ammonia (R02540, EC 3.5.1.4). Catalysed by amidase: GL2_18070.
beta-1,2,3,4,5,6-Hexachlorocyclohexane <=> beta-2,3,4,5,6-Pentachlorocyclohexanol. beta-1,2,3,4,5,6-Hexachlorocyclohexane + H2O <=> beta-2,3,4,5,6-Pentachlorocyclohexanol + Hydrochloric acid (R07669, EC 3.8.1.5). Catalysed by haloalkane dehalogenase: dhmA1.
beta-2,3,4,5,6-Pentachlorocyclohexanol <=> beta-2,3,5,6-Tetrachloro-1,4-cyclohexanediol. beta-2,3,4,5,6-Pentachlorocyclohexanol + H2O <=> beta-2,3,5,6-Tetrachloro-1,4-cyclohexanediol + Hydrochloric acid (R07670, EC 3.8.1.5). Catalysed by haloalkane dehalogenase: dhmA1.
Thiobenzamide <=> Thiobenzamide S-oxide. Thiobenzamide + Oxygen + NADPH + H+ <=> Thiobenzamide S-oxide + NADP+ + H2O (R07836, EC 1.14.13.-). Catalysed by monooxygenase: GL2_31420.
Thiobenzamide S-oxide <=> Thiobenzamide S,S-dioxide. Thiobenzamide S-oxide + NADPH + H+ + Oxygen <=> Thiobenzamide S,S-dioxide + NADP+ + H2O (R07837, EC 1.14.13.-). Catalysed by monooxygenase: GL2_31420.
Benzamide <=> Benzoate. Benzamide + H2O <=> Benzoate + Ammonia (R05590, EC 3.5.1.4). Catalysed by amidase: GL2_18070.
Trinitrotoluene <=> 4-Hydroxylamino-2,6-dinitrotoluene. Trinitrotoluene + 2 NADPH + 2 H+ <=> 4-Hydroxylamino-2,6-dinitrotoluene + 2 NADP+ + H2O (R08014, EC 1.-.-.-). Catalysed by N-ethylmaleimide reductase: GL2_18870, GL2_20370.
Trinitrotoluene <=> 4-Hydroxylamino-2,6-dinitrotoluene. Trinitrotoluene + 2 NADH + 2 H+ <=> 4-Hydroxylamino-2,6-dinitrotoluene + 2 NAD+ + H2O (R08017, EC 1.-.-.-). Catalysed by N-ethylmaleimide reductase: GL2_18870, GL2_20370.
Trinitrotoluene <=> 2-Hydroxylamino-4,6-dinitrotoluene. Trinitrotoluene + 2 NADH + 2 H+ <=> 2-Hydroxylamino-4,6-dinitrotoluene + 2 NAD+ + H2O (R08042, EC 1.-.-.-). Catalysed by N-ethylmaleimide reductase: GL2_18870, GL2_20370.
Nerol <=> cis-Citral. Nerol + NADP+ <=> cis-Citral + NADPH + H+ (R08083, EC 1.1.1.183). Catalysed by alcohol/geraniol dehydrogenase (NADP+): yjgB.
Links (R)-(+)-Citronellal and Citronellate. (R)-(+)-Citronellal + NAD+ + H2O <=> Citronellate + NADH + H+ (R08087, EC 1.2.1.-). Catalysed by citronellol/citronellal dehydrogenase: atuB (GL2_32340); citronellol/citronellal dehydrogenase: atuG (GL2_15710).
Citronellyl-CoA <=> Geranoyl-CoA. Citronellyl-CoA + Acceptor <=> Geranoyl-CoA + Reduced acceptor (R08089, EC 1.3.99.-). Catalysed by citronellyl-CoA dehydrogenase: atuD (GL2_32320).
Links (S)-(-)-Citronellal and Citronellate. (S)-(-)-Citronellal + NAD+ + H2O <=> Citronellate + NADH + H+ (R08096, EC 1.2.1.-). Catalysed by citronellol/citronellal dehydrogenase: atuB; citronellol/citronellal dehydrogenase: atuG.
L-Fucose <=> L-Fucono-1,5-lactone. L-Fucose + NAD+ <=> L-Fucono-1,5-lactone + NADH + H+ (R08926, EC 1.1.1.122). Catalysed by D-threo-aldose 1-dehydrogenase: GL2_36110.
Links beta-Citronellol and (R)-(+)-Citronellal. beta-Citronellol + NAD+ <=> (R)-(+)-Citronellal + NADH + H+ (R10125, EC 1.1.1.-). Catalysed by citronellol/citronellal dehydrogenase: atuB; citronellol/citronellal dehydrogenase: atuG.
Links (-)-Citronellol and (S)-(-)-Citronellal. (-)-Citronellol + NAD+ <=> (S)-(-)-Citronellal + NADH + H+ (R10126, EC 1.1.1.-). Catalysed by citronellol/citronellal dehydrogenase: atuB; citronellol/citronellal dehydrogenase: atuG.
2-Aminoethylphosphonate <=> Phosphonoacetaldehyde. 2-Aminoethylphosphonate + Oxygen + H2O <=> Phosphonoacetaldehyde + Ammonia + Hydrogen peroxide (R13389, EC 1.5.3.27). Catalysed by 2-(methylaminoethyl)phosphonate oxidase: GL2_22610.
3,24-Dioxocholest-4-en-26-oyl-CoA <=> 3-Oxochol-4-en-24-oyl-CoA. 3,24-Dioxocholest-4-en-26-oyl-CoA + CoA <=> 3-Oxochol-4-en-24-oyl-CoA + Propanoyl-CoA (R13467, EC 2.3.1.16). Catalysed by acetyl-CoA acyltransferase: fadA.
3,22-Dioxochol-4-en-24-oyl-CoA <=> 3-Oxopregnene-20-carboxyl-CoA. 3,22-Dioxochol-4-en-24-oyl-CoA + CoA <=> 3-Oxopregnene-20-carboxyl-CoA + Acetyl-CoA (R13471, EC 2.3.1.16). Catalysed by acetyl-CoA acyltransferase: fadA.
3-[(3aS,4S,5R,7aS)-5-Hydroxy-7a-methyl-1-oxooctahydro-1H-inden-4-yl]-3-oxopropanoyl-CoA <=> (3aS,4S,5R,7aS)-5-Hydroxy-7a-methyl-1-oxooctahydro-1H-indene-4-carboxyl-CoA + Acetyl-CoA. 3-[(3aS,4S,5R,7aS)-5-Hydroxy-7a-methyl-1-oxooctahydro-1H-inden-4-yl]-3-oxopropanoyl-CoA + CoA <=> (3aS,4S,5R,7aS)-5-Hydroxy-7a-methyl-1-oxooctahydro-1H-indene-4-carboxyl-CoA + Acetyl-CoA (R13479, EC 2.3.1.16). Catalysed by acetyl-CoA acyltransferase: fadA.
9-Carboxy-6-methyl-3,7-dioxononanoyl-CoA <=> 7-Carboxy-4-methyl-5-oxoheptanoyl-CoA. 9-Carboxy-6-methyl-3,7-dioxononanoyl-CoA + CoA <=> 7-Carboxy-4-methyl-5-oxoheptanoyl-CoA + Acetyl-CoA (R13483, EC 2.3.1.16). Catalysed by acetyl-CoA acyltransferase: fadA.

[Other genes on the map]
GL2_17220: alpha-methylacyl-CoA racemase [K01796; EC 5.1.99.4]
fdx (GL2_03820): 2Fe-2S ferredoxin [K04755]

[Modules complete in this genome]
Pentose phosphate pathway (Pentose phosphate cycle) (M00004)
Pentose phosphate pathway, oxidative phase, glucose-6P => ribulose-5P (M00006)
Pentose phosphate pathway, non-oxidative phase, fructose-6P => ribose-5P (M00007)
Entner-Doudoroff pathway, glucose-6P => glyceraldehyde-3P + pyruvate (M00008)
Dissimilatory nitrate reduction, nitrate => ammonia (M00530)
Phosphate acetyltransferase-acetate kinase pathway, acetyl-CoA => acetate (M00579)
CAM (Crassulacean acid metabolism), dark (M00168)
Methylcitrate cycle (M00982)

[Related pathways]
Glycolysis / Gluconeogenesis; Citrate cycle (TCA cycle); Pentose phosphate pathway; Fructose and mannose metabolism; Ascorbate and aldarate metabolism; Purine metabolism; Glycine, serine and threonine metabolism; Lysine biosynthesis; Lysine degradation; Tyrosine metabolism; Phenylalanine metabolism; Chlorocyclohexane and chlorobenzene degradation; Benzoate degradation; Inositol phosphate metabolism; Pyruvate metabolism; Chloroalkane and chloroalkene degradation; Naphthalene degradation; Aminobenzoate degradation; Glyoxylate and dicarboxylate metabolism; Nitrotoluene degradation; Styrene degradation; Methane metabolism; Carbon fixation by Calvin cycle; Other carbon fixation pathways; Vitamin B6 metabolism; Nicotinate and nicotinamide metabolism; Pinene, camphor and geraniol degradation; Nitrogen metabolism; Sulfur metabolism; Caprolactam degradation
